Glycolysis/gluconeogenesis in Streptococcus agalactiae GB00112
Subsystem of AGORA2 Streptococcus agalactiae GB00112, a genome-scale metabolic model of Streptococcus agalactiae GB00112, version 2.01. It holds 31 reactions and 44 genes.

1. 6-phospho-beta-glucosidase (6PHBG), EC 3.2.1.86
   Water + Salicin 6-phosphate => 2-(Hydroxymethyl)phenol + D-Glucose 6-phosphate  (cytosol)
   Genes: GB112_RS115510 or WP_000989484.1 or GB112_RS117720 or WP_000151867.1

2. alpha-D-Glucose 6-phosphate ketol-isomerase (G6PI), EC 5.3.1.9
   D-Glucose 6-phosphate <=> beta-D-glucose 6-phosphate  (cytosol)
   Genes: GB112_RS116055 or QOR44_RS02235 [WP_000148892.1]

3. beta-D-Glucose 6-phosphate ketol-isomerase (G6PI3), EC 5.3.1.9
   beta-D-glucose 6-phosphate <=> D-Fructose 6-phosphate  (cytosol)
   Genes: QOR44_RS02235 [WP_000148892.1] or GB112_RS116055

4. Phosphofructokinase (PFK), EC 2.7.1.11
   ATP + D-Fructose 6-phosphate => ADP + D-Fructose 1,6-bisphosphate + proton  (cytosol)
   Genes: 1178526.3.1192_22.peg

5. Fructose-Bisphosphate Aldolase (FBA), EC 4.1.2.13
   D-Fructose 1,6-bisphosphate <=> Dihydroxyacetone phosphate + Glyceraldehyde 3-phosphate  (cytosol)
   Genes: 1178526.3.354_5.peg

6. Triose-Phosphate Isomerase (TPI), EC 5.3.1.1
   Dihydroxyacetone phosphate <=> Glyceraldehyde 3-phosphate  (cytosol)
   Genes: 1178526.3.544_45.peg

7. glyceraldehyde-3-phosphate dehydrogenase (NADP+) irreversible (D_GLY3PRi)
   Glyceraldehyde 3-phosphate + Water + Nicotinamide adenine dinucleotide phosphate => 3-Phospho-D-glycerate + 2 proton + Nicotinamide adenine dinucleotide phosphate - reduced  (cytosol)
   Genes: GB112_RS117570

8. Phosphoglycerate Kinase (PGK), EC 2.7.2.3
   3-Phospho-D-glycerate + ATP <=> 3-Phospho-D-glyceroyl phosphate + ADP  (cytosol)
   Genes: 1178526.3.1706_30.peg

9. Glyceraldehyde-3-Phosphate Dehydrogenase (GAPD), EC 1.2.1.12, 1.2.1.59
   Glyceraldehyde 3-phosphate + Nicotinamide adenine dinucleotide + hydrogenphosphate <=> 3-Phospho-D-glyceroyl phosphate + proton + Nicotinamide adenine dinucleotide - reduced  (cytosol)

10. D-Glyceraldehyde-3-phosphate:NADP+ oxidoreductase(phosphorylating) (GAPD_NADP), EC 1.2.1.13, 1.2.1.59
   Glyceraldehyde 3-phosphate + Nicotinamide adenine dinucleotide phosphate + hydrogenphosphate <=> 3-Phospho-D-glyceroyl phosphate + proton + Nicotinamide adenine dinucleotide phosphate - reduced  (cytosol)
   Genes: 1178526.3.604_12.peg

11. Phosphoglycerate Mutase (PGM), EC 5.4.2.1, 5.4.2.11, 5.4.2.12
   D-Glycerate 2-phosphate <=> 3-Phospho-D-glycerate  (cytosol)
   Genes: 1178526.3.545_33.peg

12. Fructose-Bisphosphatase (FBP), EC 3.1.3.11
   D-Fructose 1,6-bisphosphate + Water => D-Fructose 6-phosphate + hydrogenphosphate  (cytosol)
   Genes: 1178526.3.1457_9.peg

13. Glucose-6-Phosphate Isomerase (PGI), EC 5.3.1.9
   D-Glucose 6-phosphate <=> D-Fructose 6-phosphate  (cytosol)
   Genes: 1178526.3.930_27.peg

14. Phosphoglucomutase (PGMT), EC 5.4.2.2, 5.4.2.5, 5.4.2.8
   D-Glucose 1-phosphate <=> D-Glucose 6-phosphate  (cytosol)
   Genes: GB112_RS115335 or WP_001106849.1 or WP_000222549.1

15. Salicin 6 phosphate glucohydrolase (6PHBG2), EC 3.2.1.86
   Water + Salicin 6-phosphate => 2-(Hydroxymethyl)phenol + beta-D-glucose 6-phosphate  (cytosol)
   Genes: (WP_000151867.1 or GB112_RS117720 or WP_000989484.1 or GB112_RS115510) or (GB112_RS117720 or WP_000151867.1 or GB112_RS115510 or WP_000989484.1)

16. Arbutin 6-phosphate glucohydrolase (AB6PGH), EC 3.2.1.86
   Arbutin 6-phosphate + Water => D-Glucose 6-phosphate + Hydroquinone  (cytosol)
   Genes: WP_000989484.1 or GB112_RS115510 or WP_000151867.1 or GB112_RS117720

17. Arbutin 6-phosphate glucohydrolase (AB6PGH2), EC 3.2.1.86
   Arbutin 6-phosphate + Water => beta-D-glucose 6-phosphate + Hydroquinone  (cytosol)
   Genes: (WP_000151867.1 or GB112_RS117720 or WP_000989484.1 or GB112_RS115510) or (GB112_RS115510 or WP_000989484.1 or GB112_RS117720 or WP_000151867.1)

18. Acetyl Coenzyme A Synthetase (ACS), EC 6.2.1.1
   Acetate + ATP + Coenzyme A => Acetyl-CoA + AMP + Diphosphate  (cytosol)

19. pyruvate dehydrogenase (dihydrolipoamide) reversible (PDHbr), EC 2.3.1.12
   S-Acetyldihydrolipoamide + Coenzyme A <=> Acetyl-CoA + dihydrolipoamide  (cytosol)
   Genes: GB112_RS117305

20. pyruvate dehydrogenase (dihydrolipoamide dehydrogenase) (PDHc), EC 1.8.1.4
   dihydrolipoamide + Nicotinamide adenine dinucleotide => proton + lipoamide + Nicotinamide adenine dinucleotide - reduced  (cytosol)
   Genes: GB112_RS117300 or GB112_RS117290

21. alcohol dehydrogenase (ethanol) (ALCD2x), EC 1.1.1.1, 1.1.1.71
   Ethanol + Nicotinamide adenine dinucleotide <=> Acetaldehyde + proton + Nicotinamide adenine dinucleotide - reduced  (cytosol)
   Genes: (QOR44_RS07990 [WP_001200719.1] or GB112_RS112635 or GB112_RS112630) or (GB112_RS112630 or GB112_RS112635 or QOR44_RS07990 [WP_001200719.1])

22. 6-phospho-beta-glucosidase (BGLA1), EC 3.2.1.86
   6-Phospho-beta-D-glucosyl-(1,4)-D-glucose + Water => D-Glucose 6-phosphate + D-glucose  (cytosol)
   Genes: (GB112_RS117720 or WP_000151867.1 or GB112_RS115510 or WP_000989484.1) or (GB112_RS115510 or WP_000989484.1 or GB112_RS117720 or WP_000151867.1)

23. aldose 1-epimerase (glucose), reversible (GALM1r), EC 5.1.3.3
   beta D-glucose <=> D-glucose  (cytosol)
   Genes: QOR44_RS02455 [WP_000119699.1] or GB112_RS114155

24. Hexokinase (D-Glucose:ATP) (HEX1), EC 2.7.1.1, 2.7.1.2
   ATP + D-glucose => ADP + D-Glucose 6-phosphate + proton  (cytosol)
   Genes: GB112_RS114005 or QOR44_RS02610 [WP_000038547.1]

25. Enolase (ENO), EC 4.2.1.11
   D-Glycerate 2-phosphate <=> Water + Phosphoenolpyruvate  (cytosol)
   Genes: 1178526.3.46_3.peg

26. Pyruvate Kinase (PYK), EC 2.7.1.40
   ADP + proton + Phosphoenolpyruvate => ATP + Pyruvate  (cytosol)
   Genes: 1178526.3.1191_36.peg

27. L-Lactate Dehydrogenase (LDH_L), EC 1.1.1.27
   L-lactate + Nicotinamide adenine dinucleotide <=> proton + Nicotinamide adenine dinucleotide - reduced + Pyruvate  (cytosol)
   Genes: (QOR44_RS04470 [WP_000127487.1] or GB112_RS114880 or GB112_RS118785 or WP_000197055.1) or (GB112_RS114880 or WP_000197055.1 or GB112_RS118785 or QOR44_RS04470 [WP_000127487.1])

28. Pyruvate,phosphate dikinase. (PPDK), EC 2.7.9.1
   ATP + hydrogenphosphate + Pyruvate => AMP + proton + Phosphoenolpyruvate + Diphosphate  (cytosol)
   Genes: WP_000448265.1 or GB112_RS111905

29. fructose-1-phosphate kinase (FRUK), EC 2.7.1.56
   ATP + D-Fructose 1-phosphate => ADP + D-Fructose 1,6-bisphosphate + proton  (cytosol)
   Genes: (WP_001879117.1 or GB112_RS116275) and (GB112_RS111095 or WP_000640758.1)

30. ATPD-glucose 6-phosphotransferase (HEXb), EC 2.7.1.1
   ATP + beta D-glucose => ADP + beta-D-glucose 6-phosphate + proton  (cytosol)
   Genes: GB112_RS114005 or QOR44_RS02610 [WP_000038547.1]

31. Phosphofructokinase (PFK_2), EC 2.7.1.11
   ATP + D-Tagatose 6-phosphate => ADP + proton + D-Tagatose 1,6-biphosphate  (cytosol)
   Genes: ((WP_000640758.1 or GB112_RS111095) and (GB112_RS116275 or WP_001879117.1)) or (WP_000820830.1 or GB112_RS114795) or GB112_RS118450 or WP_000688169.1

Genes: GB112_RS115510, WP_000989484.1, GB112_RS117720, WP_000151867.1, QOR44_RS07990, GB112_RS112635, GB112_RS112630, GB112_RS117570, 1178526.3.46_3.peg, 1178526.3.354_5.peg, 1178526.3.1457_9.peg, WP_001879117.1, GB112_RS116275, GB112_RS111095, WP_000640758.1, GB112_RS116055, QOR44_RS02235, QOR44_RS02455, GB112_RS114155, 1178526.3.604_12.peg, GB112_RS114005, QOR44_RS02610, QOR44_RS04470, GB112_RS114880, GB112_RS118785, WP_000197055.1, GB112_RS117305, GB112_RS117300, GB112_RS117290, 1178526.3.1192_22.peg, WP_000820830.1, GB112_RS114795, GB112_RS118450, WP_000688169.1, 1178526.3.930_27.peg, 1178526.3.1706_30.peg, 1178526.3.545_33.peg, GB112_RS115335, WP_001106849.1, WP_000222549.1, WP_000448265.1, GB112_RS111905, 1178526.3.1191_36.peg, 1178526.3.544_45.peg